One subsystem of Path2Models BMID000000142724, a genome-scale metabolic model of Riemerella anatipestifer (strain ATCC 11845 / DSM 15868 / JCM 9532 / NCTC 11014): 12 reactions and 12 genes.
The model assigns no subsystems; reactions are grouped by the KEGG pathway of their KEGG reaction, so a group may be only a fragment of its pathway. Arrows are two-way because the pipeline did not curate directions.

- 2 H(+) + heme b ⇌ Fe(2+) + Protoporphyrin in the intracellular. protoheme ferro-lyase (protoporphyrin-forming) (EC 4.99.1.1), encoded by RA0C_1685.
- 4 H(+) + 4 Fe(2+) + dioxygen ⇌ 4 Fe(3+) + 2 H2O in the intracellular. Fe(II):oxygen oxidoreductase (EC 1.16.3.1), encoded by RA0C_1698.
- 4 H(+) + uroporphyrinogen III(8-) ⇌ 4 CO(2) + coproporphyrinogen III(4-) in the intracellular. Uroporphyrinogen-III carboxy-lyase (EC 4.1.1.37), encoded by RA0C_1640.
- 2 CO(2) + 2 5'-deoxyadenosine + protoporphyrinogen(2-) + 2 L-methionine zwitterion ⇌ 2 S-adenosyl-L-methionine + coproporphyrinogen III(4-) in the intracellular. coproporphyrinogen-III:S-adenosyl-L-methionine oxidoreductase(decarboxylating) (EC 1.3.99.22), encoded by RA0C_0572 or RA0C_1933.
- 2 H(+) + dioxygen + coproporphyrinogen III(4-) ⇌ 2 CO(2) + 2 H2O + protoporphyrinogen(2-) in the intracellular. Coproporphyrinogen:oxygen oxidoreductase(decarboxylating) (EC 1.3.3.3), encoded by RA0C_0572 or RA0C_1933.
- 4 H(+) + uroporphyrinogen I ⇌ 4 CO(2) + coproporphyrinogen I in the intracellular. Uroporphyrinogen I carboxy-lyase (EC 4.1.1.37), encoded by RA0C_1640.
- H2O + uroporphyrinogen III(8-) ⇌ preuroporphyrinogen(8-) in the intracellular. Hydroxymethylbilane hydro-lyase(cyclizing) (EC 4.2.1.75), encoded by RA0C_1477 or RA0C_1641.
- H2O + 4 porphobilinogen(1-) ⇌ 4 NH4(+) + preuroporphyrinogen(8-) in the intracellular. porphobilinogen:(4-[2-carboxyethyl]-3-[carboxymethyl]pyrrol-2-yl)methyltransferase (hydrolysing) (EC 2.5.1.61, 4.2.1.24, 4.3.1.8), encoded by RA0C_1642.
- H(+) + 2 H2O + porphobilinogen(1-) ⇌ 2 5-aminolevulinate in the intracellular. 5-aminolevulinate hydro-lyase (adding 5-aminolevulinate and cyclizing; porphobilinogen-forming) (EC 4.2.1.24), encoded by RA0C_0867.
- 5-aminolevulinate ⇌ (S)-4-amino-5-oxopentanoic acid zwitterion in the intracellular. (S)-4-Amino-5-oxopentanoate 4,5-aminomutase (EC 5.4.3.8), encoded by RA0C_2014.
- H(+) + NADPH + L-glutamyl-tRNA(Glu) ⇌ (S)-4-amino-5-oxopentanoic acid zwitterion + NADP(+) + tRNA(Glu) in the intracellular. L-glutamate-semialdehyde: NADP+ oxidoreductase(L-glutamyl-tRNA(Glu)-forming) (EC 1.2.1.70), encoded by RA0C_1643.
- ATP + L-glutamate + tRNA(Glu) ⇌ diphosphate(3-) + AMP + L-glutamyl-tRNA(Glu) in the intracellular. L-glutamate:tRNA(Glu) ligase (AMP-forming) (EC 6.1.1.17, 6.1.1.24), encoded by RA0C_1091.

Subsystem: Porphyrin and chlorophyll metabolism